Steroid degradation - Vibrio sp. HB236076
KEGG pathway vih00984
Organism: Vibrio sp. HB236076 (Prokaryotes > Bacteria > other Gammaproteobacteria > Vibrio)
Derived from the reference map by orthology, which does not show that the pathway is active here.
Only part of this genome's gene assignments is listed here.
Class: Metabolism > Xenobiotics biodegradation and metabolism

[Reactions]
* 3-[(3aS,4S,5R,7aS)-5-Hydroxy-7a-methyl-1-oxooctahydro-1H-inden-4-yl]-3-oxopropanoyl-CoA => Acetyl-CoA + (3aS,4S,5R,7aS)-5-Hydroxy-7a-methyl-1-oxooctahydro-1H-indene-4-carboxyl-CoA. 3-[(3aS,4S,5R,7aS)-5-Hydroxy-7a-methyl-1-oxooctahydro-1H-inden-4-yl]-3-oxopropanoyl-CoA + CoA <=> (3aS,4S,5R,7aS)-5-Hydroxy-7a-methyl-1-oxooctahydro-1H-indene-4-carboxyl-CoA + Acetyl-CoA (R13479, EC 2.3.1.16). Catalysed by acetyl-CoA acyltransferase: fadA (AB0763_00070), fadI (AB0763_04815).
* 9-Carboxy-6-methyl-3,7-dioxononanoyl-CoA => Acetyl-CoA + 7-Carboxy-4-methyl-5-oxoheptanoyl-CoA. 9-Carboxy-6-methyl-3,7-dioxononanoyl-CoA + CoA <=> 7-Carboxy-4-methyl-5-oxoheptanoyl-CoA + Acetyl-CoA (R13483, EC 2.3.1.16). Catalysed by acetyl-CoA acyltransferase: fadA, fadI.
* 3,24-Dioxocholest-4-en-26-oyl-CoA => Propanoyl-CoA + 3-Oxochol-4-en-24-oyl-CoA. 3,24-Dioxocholest-4-en-26-oyl-CoA + CoA <=> 3-Oxochol-4-en-24-oyl-CoA + Propanoyl-CoA (R13467, EC 2.3.1.16). Catalysed by acetyl-CoA acyltransferase: fadA, fadI.
* 3,22-Dioxochol-4-en-24-oyl-CoA => Acetyl-CoA + 3-Oxopregnene-20-carboxyl-CoA. 3,22-Dioxochol-4-en-24-oyl-CoA + CoA <=> 3-Oxopregnene-20-carboxyl-CoA + Acetyl-CoA (R13471, EC 2.3.1.16). Catalysed by acetyl-CoA acyltransferase: fadA, fadI.
